Cardiolipin Biosynthesis CL(a-13:0/17:0/23:0/24:0) (SMP0302312)

Organism: Mus musculus
Category: Metabolite Pathway / Metabolic

Description
Cardiolipin (CL) is an important component of the inner mitochondrial membrane where it constitutes about 20% of the total lipid composition. It is essential for the optimal function of numerous enzymes that are involved in mitochondrial energy metabolism (Wikipedia). Cardiolipin biosynthesis occurs mainly in the mitochondria, but there also exists an alternative synthesis route for CDP-diacylglycerol that takes place in the endoplasmic reticulum. This second route may supplement this pathway. All membrane-localized enzymes are coloured dark green in the image. First, dihydroxyacetone phosphate (or glycerone phosphate) from glycolysis is used by the cytosolic enzyme glycerol-3-phosphate dehydrogenase [NAD(+)] to synthesize sn-glycerol 3-phosphate. Second, the mitochondrial outer membrane enzyme glycerol-3-phosphate acyltransferase esterifies an acyl-group to the sn-1 position of sn-glycerol 3-phosphate to form 1-acyl-sn-glycerol 3-phosphate (lysophosphatidic acid or LPA). Third, the enzyme 1-acyl-sn-glycerol-3-phosphate acyltransferase converts LPA into phosphatidic acid (PA or 1,2-diacyl-sn-glycerol 3-phosphate) by esterifying an acyl-group to the sn-2 position of the glycerol backbone. PA is then transferred to the inner mitochondrial membrane to continue cardiolipin synthesis. Fourth, magnesium-dependent phosphatidate cytidylyltransferase catalyzes the conversion of PA into CDP-diacylglycerol. Fifth, CDP-diacylglycerol--glycerol-3-phosphate 3-phosphatidyltransferase synthesizes phosphatidylglycerophosphate (PGP). Sixth, phosphatidylglycerophosphatase and protein-tyrosine phosphatase dephosphorylates PGP to form phosphatidylglycerol (PG). Last, cardiolipin synthase catalyzes the synthesis of cardiolipin by transferring a phosphatidyl group from a second CDP-diacylglycerol to PG. It requires a divalent metal cation cofactor.

References
PMID 3027100, PMID 3755721, PMID 3015943, PMID 1721057, PMID 16682971, PMID 16141072